One subsystem of 193567.3 (emmamglass/PATHGENN), a genome-scale metabolic model of Streptococcus pyogenes SSI-1: 5 reactions and 3 genes.
The model file names no subsystems; reactions are grouped by the subsystem or pathway that their identifiers have in BiGG, VMH, KEGG or MetaCyc, so a group may be only a fragment of its pathway.
The model names genes by KEGG entries, such as too:C7K38_03785. These are probably homologs, not this organism's own genes.

1. rxn03706, EC 1.13.11.2
   4-Chlorocatechol + O2 → 5-Chloro-2-hydroxymuconic semialdehyde + H+  (cytosol)
   Genes: too:C7K38_03785 or spg:SpyM3_1789

2. 1,3,4,6-Tetrachloro-1,4-cyclohexadiene chlorohydrolase, EC 3.8.1.5
   1,3,4,6-Tetrachloro-1,4-cyclohexadiene + H2O ⇌ H+ + Cl- + 2,4,5-Trichloro-2,5-cyclohexadiene-1-ol  (cytosol)
   Genes: dia:Dtpsy_1592

3. LINB2-RXN, EC 3.8.1.5
   2,4,5-Trichloro-2,5-cyclohexadiene-1-ol + H2O ⇌ 2,5-Dichloro-2,5-cyclohexadiene-1,4-diol + H+ + Cl-  (cytosol)
   Genes: dia:Dtpsy_1592

4. beta-hexachlorocyclohexane halidohydrolase, EC 3.8.1.5
   beta-BHC + H2O ⇌ beta-2,3,4,5,6-Pentachlorocyclohexanol + H+ + Cl-  (cytosol)
   Genes: dia:Dtpsy_1592

5. beta-2,3,4,5,6-Pentachlorocyclohexanol halidohydrolase, EC 3.8.1.5
   H2O + beta-2,3,4,5,6-Pentachlorocyclohexanol ⇌ beta-2,3,5,6-Tetrachloro-1,4-cyclohexanediol + H+ + Cl-  (cytosol)
   Genes: dia:Dtpsy_1592

Genes: too:C7K38_03785, spg:SpyM3_1789, dia:Dtpsy_1592

Subsystem: Chlorocyclohexane and chlorobenzene degradation